One subsystem of AGORA2 Pseudomonas mendocina DLHK, a genome-scale metabolic model of Pseudomonas mendocina DLHK, version 2.01: 9 reactions and 17 genes.
Reactions are grouped by the subsystem they have in other AGORA2 strains.

1. Acetyl-CoA:acetoacetyl-CoA transferase, reversible, EC 2.8.3.8
   Acetoacetyl-CoA + Acetate <-> Acetoacetate + Acetyl-CoA  (cytoplasm)
   Genes: A471_RS20295 and unknown gene

2. (R)-3-Hydroxybutanoate:NAD+ oxidoreductase, EC 1.1.1.30
   (R)-3-hydroxybutyrate + NAD+ <-> Acetoacetate + H+ + NADH  (cytoplasm)
   Genes: A471_RS07275

3. Acetyl-CoA:butyrate-CoA transferase, reversible, EC 2.8.3.8
   Acetate + Butanoyl-CoA <-> Acetyl-CoA + Butyrate  (cytoplasm)
   Genes: unknown gene and A471_RS20295

4. acyl-CoA dehydrogenase (hexanoyl-CoA), EC 1.3.8.1
   H+ + trans-Hex-2-enoyl-CoA + NADH <-> Hexanoyl-CoA (n-C6:0CoA) + NAD+  (cytoplasm)
   Genes: A471_RS13415 or A471_RS22760 or A471_RS03235

5. Hydroxymethylglutaryl-CoA lyase, EC 4.1.3.4
   Hydroxymethylglutaryl-CoA -> Acetoacetate + Acetyl-CoA  (cytoplasm)
   Genes: A471_RS05630 or A471_RS00235

6. acetoacetyl-CoA reductase reversible
   Acetoacetyl-CoA + H+ + NADPH -> (S)-3-hydroxybutanoyl-CoA(4-) + NADP+  (cytoplasm)
   Genes: A471_RS13375 or A471_RS18820

7. (S)-3-Hydroxybutanoyl-coa[c] 3-epimerase, EC 5.1.2.3
   (S)-3-hydroxybutanoyl-CoA(4-) <-> (R)-3-hydroxybutanoyl-CoA(4-)  (cytoplasm)
   Genes: A471_RS19300 or A471_RS14645 or A471_RS03370

8. acyl-CoA dehydrogenase (butanoyl-CoA), EC 1.3.8.1
   crotonoyl-CoA(4-) + H+ + NADH <-> Butanoyl-CoA + NAD+  (cytoplasm)
   Genes: A471_RS03235 or A471_RS22760 or A471_RS13415 or A471_RS00635 or A471_RS00375 or A471_RS08540 or A471_RS00270

9. acyl-CoA dehydrogenase (butanoyl-CoA)
   Butanoyl-CoA + FAD -> crotonoyl-CoA(4-) + FADH2  (cytoplasm)
   Genes: A471_RS00255

Genes: A471_RS19300, A471_RS14645, A471_RS03370, A471_RS20295, A471_RS03235, A471_RS22760, A471_RS13415, A471_RS00635, A471_RS00375, A471_RS08540, A471_RS00270, A471_RS00255, A471_RS07275, A471_RS05630, A471_RS00235, A471_RS13375, A471_RS18820

Subsystem: Butanoate metabolism